One subsystem of KBase model GCF_001584185.1, a genome-scale metabolic model of Collimonas pratensis: 8 reactions and 7 genes.
The model file names no subsystems; reactions are grouped by the subsystem or pathway that their identifiers have in BiGG, VMH, KEGG or MetaCyc, so a group may be only a fragment of its pathway.

- 1-deoxy-D-xylulose5-phosphate + 3-Amino-2-oxopropyl phosphate -> 2 H2O + Phosphate + H+ + Pyridoxine phosphate in the cytosol. pyridoxine 5'-phosphate synthase (EC 2.6.99.2), encoded by CPter91_RS07895.
- O2 + Pyridoxine phosphate -> Pyridoxal phosphate + H2O2 in the cytosol. Pyridoxine 5-phosphate:oxygen oxidoreductase (deaminating) (EC 1.4.3.5), encoded by CPter91_RS21310 and CPter91_RS21305.
- H2O + NAD + D-Erythrose4-phosphate -> NADH + 2 H+ + 4-Phosphoerythronate in the cytosol. D-erythrose 4-phosphate:NAD+ oxidoreductase (EC 1.2.1.72), encoded by CPter91_RS05710.
- H2O + O2 + Pyridoxamine phosphate -> NH3 + Pyridoxal phosphate + H2O2 in the cytosol. Pyridoxamine-5'-phosphate:oxygen oxidoreductase (deaminating) (EC 1.4.3.5), encoded by CPter91_RS21310 and CPter91_RS21305.
- NAD + 4-(Phosphonooxy)-threonine <-> NADH + H+ + 2-Amino-3-oxo-4-phosphonooxybutyrate in the cytosol. NAD-dependent threonine 4-phosphate dehydrogenase (EC 1.1.1.262), encoded by CPter91_RS20425.
- H2O + 4-(Phosphonooxy)-threonine -> Phosphate + 4-Hydroxy-L-threonine in the cytosol. O-Phospho-4-hydroxy-L-threonine phospho-lyase (adding water) (EC 4.2.3.1), encoded by CPter91_RS13640.
- 2-Oxoglutarate + 4-(Phosphonooxy)-threonine <-> L-Glutamate + 2-Oxo-3-hydroxy-4-phosphobutanoate in the cytosol. O-Phospho-4-hydroxy-L-threonine:2-oxoglutarate aminotransferase (EC 2.6.1.52), encoded by CPter91_RS21170.
- L-Glutamine + Glyceraldehyde3-phosphate + D-Ribulose5-phosphate -> 3 H2O + Phosphate + Pyridoxal phosphate + L-Glutamate + H+ in the cytosol. Pyridoxal 5-phosphate synthase, no gene assigned.

Subsystem: Vitamin B6 metabolism